Fructose and mannose metabolism in [Clostridium] sp. CAG:417 (metagenomic species pangenome msp_0779)
Subsystem of Gut microbiome atlas model msp_0779, a genome-scale metabolic model of [Clostridium] sp. CAG:417 (metagenomic species pangenome msp_0779). It holds 5 reactions.
The model file names no subsystems; reactions are grouped by the subsystem or pathway that their identifiers have in BiGG, VMH, KEGG or MetaCyc, so a group may be only a fragment of its pathway.

- NAD + Sorbitol ⇌ NADH + H+ + D-Fructose in the cytosol. D-Glucitol:NAD+ 2-oxidoreductase (EC 1.1.1.14, 1.1.1.15), no gene assigned.
- ATP + D-fructose-1-phosphate → ADP + D-fructose-1,6-bisphosphate in the cytosol. ATP:D-fructose-1-phosphate 6-phosphotransferase (EC 2.7.1.56), no gene assigned.
- D-fructose-1-phosphate → Glycerone-phosphate + D-Glyceraldehyde in the cytosol. D-Fructose 1-phosphate D-glyceraldehyde-3-phosphate-lyase (EC 4.1.2.13), no gene assigned.
- H+ + D-Mannose + Protein N-pros-phosphohistidine → D-mannose-6-phosphate + Protein histidine in the cytosol. Protein-N(pai)-phosphohistidine:sugar N(pai)-phosphotransferase (EC 2.7.1.69), no gene assigned.
- D-mannose-6-phosphate ⇌ D-Mannose1-phosphate in the cytosol. D-Mannose 6-phosphate 1,6-phosphomutase (EC 5.4.2.8), no gene assigned.